Peptidoglycan biosynthesis in Lactiplantibacillus pentosus
Subsystem of Lactobacillus pentosus strain SLC13 (Tjmoutinho/Lactobacillus), a genome-scale metabolic model of Lactiplantibacillus pentosus. It holds 7 reactions and 5 genes.
The model file names no subsystems; reactions are grouped by the subsystem or pathway that their identifiers have in BiGG, VMH, KEGG or MetaCyc, so a group may be only a fragment of its pathway.

reaction | equation | compartment | EC | gene rule | PMID
UDP-N-acetylmuramoyl-L-alanyl-D-glutamate:L-lysine gamma-ligase (ADP-forming) | ATP + L-Lysine + UDP-N-acetylmuramoyl-L-alanyl-D-glutamate <-> ADP + Phosphate + H+ + UDP-N-acetylmuramoyl-L-alanyl-D-glutamyl-L-lysine | cytosol | 6.3.2.7 | 1589_._15_._peg_._266 | -
Undecaprenyl-diphosphate phosphohydrolase | H2O + Bactoprenyl diphosphate -> Phosphate + 2 H+ + Undecaprenylphosphate | cytosol | 3.6.1.27 | 1589_._15_._peg_._1993 | -
UDPMurAc(oyl-L-Ala-D-gamma-Glu-L-Lys-D-Ala-D-Ala):undecaprenyl-phosphate phospho-N-acetylmuramoyl-pentapeptide-transferase | Undecaprenylphosphate + UDPMurAc(oyl-L-Ala-D-gamma-Glu-L-Lys-D-Ala-D-Ala) <-> UMP + MurAc(oyl-L-Ala-D-gamma-Glu-L-Lys-D-Ala-D-Ala)-diphospho- undecaprenol | cytosol | 2.7.8.13 | 1589_._15_._peg_._3055 | -
UDP-N-acetylmuramoyl-L-alanyl-gamma-D-glutamyl-meso-2,6-diaminopimeloyl-D-alanyl-D-alanine:undecaprenyl-phosphate phospho-N-acetylmuramoyl-pentapeptide-transferase | Undecaprenylphosphate + UDP-N-acetylmuramoyl-L-alanyl-D-glutamyl-6-carboxy-L-lysyl-D-alanyl- D-alanine <-> UMP + Undecaprenyl-diphospho-N-acetylmuramoyl-L-alanyl-D-glutamyl-meso-2-6-diaminopimeloyl-D-alanyl-D-alanine | cytosol | 2.7.8.13 | 1589_._15_._peg_._3055 | -
UDP-N-acetyl-D-glucosamine:undecaprenyl-diphospho-N-acetylmuramoyl-L-alanyl-gamma-D-glutamyl-meso-2,6-diaminopimeloyl-D-alanyl-D-alanine 4-beta-N-acetylglucosaminlytransferase | UDP-N-acetylglucosamine + Undecaprenyl-diphospho-N-acetylmuramoyl-L-alanyl-D-glutamyl-meso-2-6-diaminopimeloyl-D-alanyl-D-alanine <-> UDP + Undecaprenyl-diphospho-N-acetylmuramoyl--N-acetylglucosamine-L-ala-D-glu-meso-2-6-diaminopimeloyl-D-ala-D-ala | cytosol | 2.4.1.227 | 1589_._15_._peg_._3057 | -
UDP-N-acetyl-D-glucosamine:N-acetyl-alpha-D-muramyl(oyl-L-Ala-gamma-D-Glu-L-Lys-D-Ala-D-Ala)-diphosphoundecaprenol 4-beta-N-acetylglucosaminlytransferase | UDP-N-acetylglucosamine + MurAc(oyl-L-Ala-D-gamma-Glu-L-Lys-D-Ala-D-Ala)-diphospho- undecaprenol <-> UDP + Undecaprenyl-diphospho-N-acetylmuramoyl-(N-acetylglucosamine)-L-alanyl-gamma-D-glutamyl-L-lysyl-D-alanyl-D-alanine | cytosol | 2.4.1.227 | 1589_._15_._peg_._3057 | -
Undecaprenyl-diphospho-N-acetylmuramoyl-(N-acetylglucosamine)-L-alanyl-gamma-D-glutamyl-L-lysyl-D-alanyl-D-alanine:ammonia ligase (ADP-forming) | ATP + NH3 + Undecaprenyl-diphospho-N-acetylmuramoyl-(N-acetylglucosamine)-L-alanyl-gamma-D-glutamyl-L-lysyl-D-alanyl-D-alanine -> ADP + Phosphate + H+ + Undecaprenyl-diphospho-N-acetylmuramoyl-(N-acetylglucosamine)-L-alanyl-D-isoglutaminyl-L-lysyl-D-alanyl-D-alanine | cytosol | 6.3.5.- | 1589_._15_._peg_._256 | -